OGlycModel (HelgeMonsson/MasterThesis): Transport, Inner Membrane (part 1 of 2)
Organism: Escherichia coli str. K-12 substr. MG1655
366 reactions and 299 genes.
The model file names no subsystems; reactions are grouped by the subsystem or pathway that their identifiers have in BiGG, VMH, KEGG or MetaCyc, so a group may be only a fragment of its pathway.

reaction | equation | compartment | EC | gene rule | PMID
1,2 diacylglycerol transport via flipping (periplasm to cytoplasm, n-C12:0) | 1,2-Diacyl-sn-glycerol (didodecanoyl, n-C12:0) [periplasm] => 1,2-Diacyl-sn-glycerol (didodecanoyl, n-C12:0) [cytosol] | several | - | - | -
1,2 diacylglycerol transport via flipping (periplasm to cytoplasm, n-C14:0) | 1,2-Diacyl-sn-glycerol (ditetradecanoyl, n-C14:0) [periplasm] => 1,2-Diacyl-sn-glycerol (ditetradecanoyl, n-C14:0) [cytosol] | several | - | - | -
1,2 diacylglycerol transport via flipping (periplasm to cytoplasm, n-C14:1) | 1,2-Diacyl-sn-glycerol (ditetradec-7-enoyl, n-C14:1) [periplasm] => 1,2-Diacyl-sn-glycerol (ditetradec-7-enoyl, n-C14:1) [cytosol] | several | - | - | -
1,2 diacylglycerol transport via flipping (periplasm to cytoplasm, n-C16:0) | 1,2-Diacyl-sn-glycerol (dihexadecanoyl, n-C16:0) [periplasm] => 1,2-Diacyl-sn-glycerol (dihexadecanoyl, n-C16:0) [cytosol] | several | - | - | -
1,2 diacylglycerol transport via flipping (periplasm to cytoplasm, n-C16:1) | 1,2-Diacyl-sn-glycerol (dihexadec-9-enoyl, n-C16:1) [periplasm] => 1,2-Diacyl-sn-glycerol (dihexadec-9-enoyl, n-C16:1) [cytosol] | several | - | - | -
1,2 diacylglycerol transport via flipping (periplasm to cytoplasm, n-C18:0) | 1,2-Diacyl-sn-glycerol (dioctadecanoyl, n-C18:0) [periplasm] => 1,2-Diacyl-sn-glycerol (dioctadecanoyl, n-C18:0) [cytosol] | several | - | - | -
1,2 diacylglycerol transport via flipping (periplasm to cytoplasm, n-C18:1) | 1,2-Diacyl-sn-glycerol (dioctadec-11-enoyl, n-C18:1) [periplasm] => 1,2-Diacyl-sn-glycerol (dioctadec-11-enoyl, n-C18:1) [cytosol] | several | - | - | -
(R)-Propane-1,2-diol facilitated transport (periplasm) | (R)-Propane-1,2-diol [periplasm] <=> (R)-Propane-1,2-diol [cytosol] | several | - | - | -
(S)-Propane-1,2-diol facilitated transport (periplasm) | (S)-Propane-1,2-diol [periplasm] <=> (S)-Propane-1,2-diol [cytosol] | several | - | - | -
1,4-alpha-D-glucan transport via ABC system (periplasm) | 1,4-alpha-D-glucan [periplasm] + ATP [cytosol] + H2O [cytosol] => 1,4-alpha-D-glucan [cytosol] + ADP [cytosol] + H+ [cytosol] + Phosphate [cytosol] | several | - | malG and malE and malK and malF | -
2,3-diaminopropionate transport in via proton symport | 2,3-diaminopropionate [periplasm] + H+ [periplasm] => 2,3-diaminopropionate [cytosol] + H+ [cytosol] | several | - | - | -
Na+/ 2,3-Dioxo-L-gulonate symport (periplasm) | 2,3-Dioxo-L-gulonate [periplasm] + Sodium [periplasm] => 2,3-Dioxo-L-gulonate [cytosol] + Sodium [cytosol] | several | - | yiaM and yiaO and yiaN | -
2-Acyl-sn-glycero-3-phosphatidate (n-C12:0) transporter via facilitated diffusion (periplasm) | 2-dodecanoyl-sn-glycerol 3-phosphate [periplasm] => 2-dodecanoyl-sn-glycerol 3-phosphate [cytosol] | several | - | lplT | -
2-Acyl-sn-glycero-3-phosphatidate (n-C14:0) transporter via facilitated diffusion (periplasm) | 2-tetradecanoyl-sn-glycerol 3-phosphate [periplasm] => 2-tetradecanoyl-sn-glycerol 3-phosphate [cytosol] | several | - | lplT | -
2-Acyl-sn-glycero-3-phosphatidate (n-C14:1) transporter via facilitated diffusion (periplasm) | 2-tetradec-7-enoyl-sn-glycerol 3-phosphate [periplasm] => 2-tetradec-7-enoyl-sn-glycerol 3-phosphate [cytosol] | several | - | lplT | -
2-Acyl-sn-glycero-3-phosphatidate (n-C16:0) transporter via facilitated diffusion (periplasm) | 2-hexadecanoyl-sn-glycerol 3-phosphate [periplasm] => 2-hexadecanoyl-sn-glycerol 3-phosphate [cytosol] | several | - | lplT | -
2-Acyl-sn-glycero-3-phosphatidate (n-C16:1) transporter via facilitated diffusion (periplasm) | 2-hexadec-9-enoyl-sn-glycerol 3-phosphate [periplasm] => 2-hexadec-9-enoyl-sn-glycerol 3-phosphate [cytosol] | several | - | lplT | -
2-Acyl-sn-glycero-3-phosphatidate (n-C18:0) transporter via facilitated diffusion (periplasm) | 2-octadecanoyl-sn-glycerol 3-phosphate [periplasm] => 2-octadecanoyl-sn-glycerol 3-phosphate [cytosol] | several | - | lplT | -
2-Acyl-sn-glycero-3-phosphatidate (n-C18:1) transporter via facilitated diffusion (periplasm) | 2-octadec-11-enoyl-sn-glycerol 3-phosphate [periplasm] => 2-octadec-11-enoyl-sn-glycerol 3-phosphate [cytosol] | several | - | lplT | -
2-Acyl-sn-glycero-3-phosphoethanolamine (n-C12:0) transporter via facilitated diffusion (periplasm) | 2-Acyl-sn-glycero-3-phosphoethanolamine (n-C12:0) [periplasm] => 2-Acyl-sn-glycero-3-phosphoethanolamine (n-C12:0) [cytosol] | several | - | lplT | -
2-Acyl-sn-glycero-3-phosphoethanolamine (n-C14:0) transporter via facilitated diffusion (periplasm) | 2-Acyl-sn-glycero-3-phosphoethanolamine (n-C14:0) [periplasm] => 2-Acyl-sn-glycero-3-phosphoethanolamine (n-C14:0) [cytosol] | several | - | lplT | -
2-Acyl-sn-glycero-3-phosphoethanolamine (n-C14:1) transporter via facilitated diffusion (periplasm) | 2-Acyl-sn-glycero-3-phosphoethanolamine (n-C14:1) [periplasm] => 2-Acyl-sn-glycero-3-phosphoethanolamine (n-C14:1) [cytosol] | several | - | lplT | -
2-Acyl-sn-glycero-3-phosphoethanolamine (n-C16:0) transporter via facilitated diffusion (periplasm) | 2-Acyl-sn-glycero-3-phosphoethanolamine (n-C16:0) [periplasm] => 2-Acyl-sn-glycero-3-phosphoethanolamine (n-C16:0) [cytosol] | several | - | lplT | -
2-Acyl-sn-glycero-3-phosphoethanolamine (n-C16:1) transporter via facilitated diffusion (periplasm) | 2-Acyl-sn-glycero-3-phosphoethanolamine (n-C16:1) [periplasm] => 2-Acyl-sn-glycero-3-phosphoethanolamine (n-C16:1) [cytosol] | several | - | lplT | -
2-Acyl-sn-glycero-3-phosphoethanolamine (n-C18:0) transporter via facilitated diffusion (periplasm) | 2-Acyl-sn-glycero-3-phosphoethanolamine (n-C18:0) [periplasm] => 2-Acyl-sn-glycero-3-phosphoethanolamine (n-C18:0) [cytosol] | several | - | lplT | -
2-Acyl-sn-glycero-3-phosphoethanolamine (n-C18:1) transporter via facilitated diffusion (periplasm) | 2-Acyl-sn-glycero-3-phosphoethanolamine (n-C18:1) [periplasm] => 2-Acyl-sn-glycero-3-phosphoethanolamine (n-C18:1) [cytosol] | several | - | lplT | -
2-Acyl-sn-glycero-3-phosphoglycerol (n-C12:0) transporter via facilitated diffusion (periplasm) | 2-Acyl-sn-glycero-3-phosphoglycerol (n-C12:0) [periplasm] => 2-Acyl-sn-glycero-3-phosphoglycerol (n-C12:0) [cytosol] | several | - | lplT | -
2-Acyl-sn-glycero-3-phosphoglycerol (n-C14:0) transporter via facilitated diffusion (periplasm) | 2-Acyl-sn-glycero-3-phosphoglycerol (n-C14:0) [periplasm] => 2-Acyl-sn-glycero-3-phosphoglycerol (n-C14:0) [cytosol] | several | - | lplT | -
2-Acyl-sn-glycero-3-phosphoglycerol (n-C14:1) transporter via facilitated diffusion (periplasm) | 2-Acyl-sn-glycero-3-phosphoglycerol (n-C14:1) [periplasm] => 2-Acyl-sn-glycero-3-phosphoglycerol (n-C14:1) [cytosol] | several | - | lplT | -
2-Acyl-sn-glycero-3-phosphoglycerol (n-C16:0) transporter via facilitated diffusion (periplasm) | 2-Acyl-sn-glycero-3-phosphoglycerol (n-C16:0) [periplasm] => 2-Acyl-sn-glycero-3-phosphoglycerol (n-C16:0) [cytosol] | several | - | lplT | -
2-Acyl-sn-glycero-3-phosphoglycerol (n-C16:1) transporter via facilitated diffusion (periplasm) | 2-Acyl-sn-glycero-3-phosphoglycerol (n-C16:1) [periplasm] => 2-Acyl-sn-glycero-3-phosphoglycerol (n-C16:1) [cytosol] | several | - | lplT | -
2-Acyl-sn-glycero-3-phosphoglycerol (n-C18:0) transporter via facilitated diffusion (periplasm) | 2-Acyl-sn-glycero-3-phosphoglycerol (n-C18:0) [periplasm] => 2-Acyl-sn-glycero-3-phosphoglycerol (n-C18:0) [cytosol] | several | - | lplT | -
2-Acyl-sn-glycero-3-phosphoglycerol (n-C18:1) transporter via facilitated diffusion (periplasm) | 2-Acyl-sn-glycero-3-phosphoglycerol (n-C18:1) [periplasm] => 2-Acyl-sn-glycero-3-phosphoglycerol (n-C18:1) [cytosol] | several | - | lplT | -
2-Deoxy-D-glucose transport via PEP:Pyr PTS (periplasm) | 2 Deoxy D glucose [periplasm] + Phosphoenolpyruvate [cytosol] => 2 Deoxy D glucose 6 phosphate [cytosol] + Pyruvate [cytosol] | several | - | ptsH and manX and manZ and ptsI and manY | -
Pyruvate reversible transport via proton symport (periplasm) | H+ [periplasm] + Pyruvate [periplasm] <=> H+ [cytosol] + Pyruvate [cytosol] | several | - | - | -
3-hydroxypropionate transport via proton symport (periplasm) | 3-Hydroxypropanoate [cytosol] + H+ [cytosol] => 3-Hydroxypropanoate [periplasm] + H+ [periplasm] | several | - | - | -
P-aminobenzoyl glutamate:H+ symporter | 4-aminobenzoyl-glutamate [periplasm] + H+ [periplasm] <=> 4-aminobenzoyl-glutamate [cytosol] + H+ [cytosol] | several | - | abgT | -
4-hydroxybenzoate transport out via antiporter | 4-Hydroxybenzoate [cytosol] + H+ [periplasm] => 4-Hydroxybenzoate [periplasm] + H+ [cytosol] | several | - | aaeB and aaeA | -
5-Dehydro-D-gluconate transport via proton symport, reversible (periplasm) | 5-Dehydro-D-gluconate [periplasm] + H+ [periplasm] <=> 5-Dehydro-D-gluconate [cytosol] + H+ [cytosol] | several | - | idnT | -
5-Methylthio-D-ribose transport via proton symport (periplasm) | 5-Methylthio-D-ribose [cytosol] + H+ [cytosol] => 5-Methylthio-D-ribose [periplasm] + H+ [periplasm] | several | - | - | -
Acetoacetate transport via proton symport  (periplasm) | Acetoacetate [periplasm] + H+ [periplasm] <=> Acetoacetate [cytosol] + H+ [cytosol] | several | - | atoE | -
Acetaldehyde reversible transport (periplasm) | Acetaldehyde [periplasm] <=> Acetaldehyde [cytosol] | several | - | none (spontaneous) | -
N-Acetyl-D-glucosamine transport via PEP:Pyr PTS  (periplasm) | N-Acetyl-D-glucosamine [periplasm] + Phosphoenolpyruvate [cytosol] => N-Acetyl-D-glucosamine 6-phosphate [cytosol] + Pyruvate [cytosol] | several | - | (ptsI and crr and ptsH and ptsG) or (ptsH and ptsI and nagE) | -
N-acetyl-D-mannosamine transport via PTS  (periplasm) | N-Acetyl-D-mannosamine [periplasm] + Phosphoenolpyruvate [cytosol] => N-Acetyl-D-mannosamine 6-phosphate [cytosol] + Pyruvate [cytosol] | several | - | ptsH and manY and ptsI and manX and manZ | -
N-acetylmuramate transport via PEP:Pyr PTS (periplasm) | N-Acetylmuramate [periplasm] + Phosphoenolpyruvate [cytosol] => N-acetylmuramate 6-phosphate [cytosol] + Pyruvate [cytosol] | several | - | crr and ptsI and ptsH and murP | -
N-acetylneuraminate proton symport (periplasm) | N-Acetylneuraminate [periplasm] + H+ [periplasm] => N-Acetylneuraminate [cytosol] + H+ [cytosol] | several | - | nanT | -
O-Acetyl-L-serine export via facilitated transport | O-Acetyl-L-serine [cytosol] => O-Acetyl-L-serine [periplasm] | several | - | eamB or eamA | -
Acetate reversible transport via proton symport (periplasm) | Acetate [periplasm] + H+ [periplasm] <=> Acetate [cytosol] + H+ [cytosol] | several | - | satP | -
Na+/Acetate symport (periplasm) | Acetate [periplasm] + Sodium [periplasm] => Acetate [cytosol] + Sodium [cytosol] | several | - | actP | -
Adenine transport via proton symport (reversible) (periplasm) | Adenine [periplasm] + H+ [periplasm] <=> Adenine [cytosol] + H+ [cytosol] | several | - | xanP or adeP or adeQ | -
Adenosine transport in via proton symport (periplasm) | Adenosine [periplasm] + H+ [periplasm] => Adenosine [cytosol] + H+ [cytosol] | several | - | nupG or nupC | -
Adenosine transport in via proton symport (periplasm) | Adenosine [periplasm] + H+ [periplasm] <=> Adenosine [cytosol] + H+ [cytosol] | several | - | xapB | -
Adenosylcobalamin transport via ABC system (periplasm) | Adenosylcobalamin [periplasm] + ATP [cytosol] + H2O [cytosol] => Adenosylcobalamin [cytosol] + ADP [cytosol] + H+ [cytosol] + Phosphate [cytosol] | several | - | btuD and btuF and btuC | -
2-oxoglutarate reversible transport via symport (periplasm) | 2-Oxoglutarate [periplasm] + H+ [periplasm] <=> 2-Oxoglutarate [cytosol] + H+ [cytosol] | several | - | kgtP | -
D-alanyl-D-alanine (DalaDala) transport via ABC system (periplasm) | D-Alanyl-D-alanine [periplasm] + ATP [cytosol] + H2O [cytosol] => ADP [cytosol] + D-Alanyl-D-alanine [cytosol] + H+ [cytosol] + Phosphate [cytosol] | several | - | (dppA and dppC and dppB and dppF and dppD) or (ddpA and ddpB and ddpF and ddpC and ddpD) | -
Allantoin transport in via proton symport (periplasm) | Allantoin [periplasm] + H+ [periplasm] <=> Allantoin [cytosol] + H+ [cytosol] | several | - | allW | -
D-allose transport via ABC system (periplasm) | D-Allose [periplasm] + ATP [cytosol] + H2O [cytosol] => ADP [cytosol] + D-Allose [cytosol] + H+ [cytosol] + Phosphate [cytosol] | several | - | alsA and alsB and alsC | -
Aerobactin transport via ABC system (periplasm) | Aerobactin [periplasm] + ATP [cytosol] + H2O [cytosol] => ADP [cytosol] + Aerobactin [cytosol] + H+ [cytosol] + Phosphate [cytosol] | several | - | fhuC and fhuB and fhuD | -
Arbutin transport via PEP:Pyr PTS (periplasm) | Arbutin [periplasm] + Phosphoenolpyruvate [cytosol] => Arbutin 6-phosphate [cytosol] + Pyruvate [cytosol] | several | - | (bglF and ptsI and ptsH) or (ascF and ptsI and ptsH) | -
L-ascorbate transport via PEP:Pyr PTS (periplasm) | L-Ascorbate [periplasm] + Phosphoenolpyruvate [cytosol] => L-ascorbate-6-phosphate [cytosol] + Pyruvate [cytosol] | several | - | ulaC and ulaA and ptsH and ptsI and ulaB | -
L-asparagine reversible transport via proton symport (periplasm) | L-Asparagine [periplasm] + H+ [periplasm] <=> L-Asparagine [cytosol] + H+ [cytosol] | several | - | ansP | -
Arsenite efflux via ATP hydrolysis (periplasm) | Arsenite [cytosol] + ATP [cytosol] + H2O [cytosol] => ADP [cytosol] + Arsenite [periplasm] + H+ [cytosol] + Phosphate [cytosol] | several | 3.6.3.16 | arsB | -
L-aspartate transport via ABC system (periplasm) | L-Aspartate [periplasm] + ATP [cytosol] + H2O [cytosol] => ADP [cytosol] + L-Aspartate [cytosol] + H+ [cytosol] + Phosphate [cytosol] | several | 3.6.3.21 | gltJ and gltL and gltI and gltK | -
L-aspartate uptake via facillitated diffusion | L-Aspartate [periplasm] <=> L-Aspartate [cytosol] | several | - | dauA | -
Succinate:aspartate antiporter (periplasm) | L-Aspartate [periplasm] + Succinate [cytosol] <=> L-Aspartate [cytosol] + Succinate [periplasm] | several | - | dcuA or dcuB or dcuC | -
Succinate transport via diffusion in (periplasm) | Succinate [periplasm] <=> Succinate [cytosol] | several | - | dauA | -
Citrate transport via succinate antiport (periplasm) | Citrate [periplasm] + Succinate [cytosol] => Citrate [cytosol] + Succinate [periplasm] | several | - | citT | -
Citrate transport out via proton antiport (periplasm) | Citrate [cytosol] + H+ [periplasm] => Citrate [periplasm] + H+ [cytosol] | several | - | - | -
Succinate transport via proton symport (2 H) (periplasm) | 2 H+ [periplasm] + Succinate [periplasm] => 2 H+ [cytosol] + Succinate [cytosol] | several | - | dctA or satP | -
Succinate:fumarate antiporter (periplasm) | Fumarate [periplasm] + Succinate [cytosol] <=> Fumarate [cytosol] + Succinate [periplasm] | several | - | dcuB or dcuC or dcuA | -
Fumarate transport via diffusion in (periplasm) | Fumarate [periplasm] <=> Fumarate [cytosol] | several | - | dauA | -
Succintate transport via proton symport (3 H) (periplasm) | 3 H+ [periplasm] + Succinate [periplasm] => 3 H+ [cytosol] + Succinate [cytosol] | several | - | dcuB or dcuA | -
Succinate:malate antiporter (periplasm) | L-Malate [periplasm] + Succinate [cytosol] <=> L-Malate [cytosol] + Succinate [periplasm] | several | - | dcuA or dcuB or dcuC | -
L-malate transport out via proton antiport (periplasm) | H+ [periplasm] + L-Malate [cytosol] => H+ [cytosol] + L-Malate [periplasm] | several | - | - | -
Malate transport via proton symport (2 H) (periplasm) | 2 H+ [periplasm] + L-Malate [periplasm] => 2 H+ [cytosol] + L-Malate [cytosol] | several | - | dctA | -
Malate transport via proton symport (3 H) (periplasm) | 3 H+ [periplasm] + L-Malate [periplasm] => 3 H+ [cytosol] + L-Malate [cytosol] | several | - | dcuB or dcuA | -
Succinate:D-tartrate antiporter (periplasm) | Succinate [cytosol] + D-tartrate [periplasm] <=> Succinate [periplasm] + D-tartrate [cytosol] | several | - | dcuB | -
Tartrate/succinate antiporter (periplasm) | Succinate [cytosol] + L-tartrate [periplasm] <=> Succinate [periplasm] + L-tartrate [cytosol] | several | - | ttdT | -
Aspartate transport via proton symport (2 H) (periplasm) | L-Aspartate [periplasm] + 2 H+ [periplasm] => L-Aspartate [cytosol] + 2 H+ [cytosol] | several | - | dctA | -
L-asparate transport via proton symport (3 H) (periplasm) | L-Aspartate [periplasm] + 3 H+ [periplasm] => L-Aspartate [cytosol] + 3 H+ [cytosol] | several | - | dcuA or dcuB | -
L-aspartate transport in via proton symport (periplasm) | L-Aspartate [periplasm] + H+ [periplasm] => L-Aspartate [cytosol] + H+ [cytosol] | several | - | gltP | -
Beta-alanine transport in via proton symport (periplasm) | Beta-Alanine [periplasm] + H+ [periplasm] => Beta-Alanine [cytosol] + H+ [cytosol] | several | - | cycA | -
Biotin transport via proton symport (periplasm) | Biotin [periplasm] + H+ [periplasm] => Biotin [cytosol] + H+ [cytosol] | several | - | - | -
Butanesulfonate transport via ABC system (periplasm) | ATP [cytosol] + Butanesulfonate [periplasm] + H2O [cytosol] => ADP [cytosol] + Butanesulfonate [cytosol] + H+ [cytosol] + Phosphate [cytosol] | several | - | (ssuC and ssuB and ssuA) or (tauB and tauA and tauC) | -
Butyrate transport via proton symport, reversible (periplasm) | Butyrate (n-C4:0) [periplasm] + H+ [periplasm] <=> Butyrate (n-C4:0) [cytosol] + H+ [cytosol] | several | - | atoE | -
Cobinamide transport via ABC system (uptake, periplasm) | ATP [cytosol] + Cobinamide [periplasm] + H2O [cytosol] => ADP [cytosol] + Cobinamide [cytosol] + H+ [cytosol] + Phosphate [cytosol] | several | 3.6.3.33 | btuC and btuF and btuD | -
Cob(1)alamin transport via ABC system (periplasm) | ATP [cytosol] + Cob(I)alamin [periplasm] + H2O [cytosol] => ADP [cytosol] + Cob(I)alamin [cytosol] + H+ [cytosol] + Phosphate [cytosol] | several | 3.6.3.33 | btuD and btuF and btuC | -
Cellobiose transport via PEPPyr PTS | Cellobiose [extracellular space] + Phosphoenolpyruvate [cytosol] => 6-Phospho-beta-D-glucosyl-(1,4)-D-glucose [cytosol] + Pyruvate [cytosol] | several | - | (ascF and ptsI and ptsH) or (ptsI and chbB and chbC and chbA and ptsH) | -
L-Cysteinylglycine (Cys-Gly) transport via ABC system (periplasm) | ATP [cytosol] + Cys Gly [periplasm] + H2O [cytosol] => ADP [cytosol] + Cys Gly [cytosol] + H+ [cytosol] + Phosphate [cytosol] | several | - | dppA and dppC and dppB and dppF and dppD | -
Methane Transport(periplasm) | Methane [cytosol] => Methane [periplasm] | several | - | - | -
Cholate transport via proton antiport | Cholate c [cytosol] + H+ [periplasm] => Cholate c [periplasm] + H+ [cytosol] | several | - | mdtM | -
Chitobiose transport via PEP:Pyr PTS (periplasm) | N,N'-diacetylchitobiose [periplasm] + Phosphoenolpyruvate [cytosol] => Diacetylchitobiose-6-phosphate [cytosol] + Pyruvate [cytosol] | several | - | chbB and chbC and chbA and ptsH and ptsI | -
CO2 transporter via diffusion (periplasm) | CO2 [periplasm] <=> CO2 [cytosol] | several | - | none (spontaneous) | -
Coprogen transport via ABC system (periplasm) | ATP [cytosol] + Coprogen [periplasm] + H2O [cytosol] => ADP [cytosol] + Coprogen [cytosol] + H+ [cytosol] + Phosphate [cytosol] | several | - | fhuC and fhuB and fhuD | -
L-carnitine transport via ABC system (periplasm) | ATP [cytosol] + L-Carnitine [periplasm] + H2O [cytosol] => ADP [cytosol] + L-Carnitine [cytosol] + H+ [cytosol] + Phosphate [cytosol] | several | - | proX and proV and proW | -
L-carnitine outward transport (H+ antiport) | L-Carnitine [periplasm] + H+ [periplasm] <=> L-Carnitine [cytosol] + H+ [cytosol] | several | - | proP | -
Carnitine/butyrobetaine antiporter (periplasm) | L-Carnitine [periplasm] + Gamma-butyrobetaine [cytosol] => L-Carnitine [cytosol] + Gamma-butyrobetaine [periplasm] | several | - | caiT | -
Cytosine transport in via proton symport (periplasm) | Cytosine [periplasm] + H+ [periplasm] => Cytosine [cytosol] + H+ [cytosol] | several | - | codB | -
Crotonobetaine transport via ABC system (periplasm) | ATP [cytosol] + Crotonobetaine [periplasm] + H2O [cytosol] => ADP [cytosol] + Crotonobetaine [cytosol] + H+ [cytosol] + Phosphate [cytosol] | several | - | proW and proV and proX | -
Cronobetaine outward transport (H+ antiport) | Crotonobetaine [periplasm] + H+ [periplasm] <=> Crotonobetaine [cytosol] + H+ [cytosol] | several | - | proP | -
Copper transport out via permease (no H+) | Cu+ [cytosol] => Cu+ [periplasm] | several | - | mscL or mscK or ynaI or ybdG or mscM or mscS or ybiO | -
Cyanate transport via proton symport (periplasm) | Cyanate [periplasm] + H+ [periplasm] => Cyanate [cytosol] + H+ [cytosol] | several | - | cynX | -
D-cysteine uptake via ABC system (periplasm) | ATP [cytosol] + D-Cysteine [periplasm] + H2O [cytosol] => ADP [cytosol] + D-Cysteine [cytosol] + H+ [cytosol] + Phosphate [cytosol] | several | - | - | -
Cystine efflux transport | L Cystine [cytosol] => L Cystine [periplasm] | several | - | yijE | -
Cytidine transport in via proton symport (periplasm) | Cytidine [periplasm] + H+ [periplasm] => Cytidine [cytosol] + H+ [cytosol] | several | - | nupC or nupG | -
Cytidine transport in via proton symport (periplasm) | Cytidine [periplasm] + H+ [periplasm] <=> Cytidine [cytosol] + H+ [cytosol] | several | - | xapB | -
Deoxyadenosine transport in via proton symport (periplasm) | Deoxyadenosine [periplasm] + H+ [periplasm] => Deoxyadenosine [cytosol] + H+ [cytosol] | several | - | nupC or nupG | -
D-alanine transport in via proton symport (periplasm) | D-Alanine [periplasm] + H+ [periplasm] => D-Alanine [cytosol] + H+ [cytosol] | several | - | cycA | -
M-diaminopimelic acid ABC transport (periplasm) | Meso-2,6-Diaminoheptanedioate [periplasm] + ATP [cytosol] + H2O [cytosol] => Meso-2,6-Diaminoheptanedioate [cytosol] + ADP [cytosol] + H+ [cytosol] + Phosphate [cytosol] | several | - | - | -
Deoxycytidine transport in via proton symport (periplasm) | Deoxycytidine [periplasm] + H+ [periplasm] => Deoxycytidine [cytosol] + H+ [cytosol] | several | - | nupC or nupG | -
2-dehydro-3-deoxy-D-gluconate transport via proton symport, reversible (periplasm) | 2-Dehydro-3-deoxy-D-gluconate [periplasm] + H+ [periplasm] <=> 2-Dehydro-3-deoxy-D-gluconate [cytosol] + H+ [cytosol] | several | - | kdgT | -
Deoxyguanosine transport in via proton symport (periplasm) | Deoxyguanosine [periplasm] + H+ [periplasm] => Deoxyguanosine [cytosol] + H+ [cytosol] | several | - | nupG | -
Dihydroxyacetone transport via facilitated diffusion (periplasm) | Dihydroxyacetone [periplasm] <=> Dihydroxyacetone [cytosol] | several | - | - | -
2,3-dihydroxypropane 1-sulfonate transporter | 2,3-Dihydroxypropane-1-sulfonate [cytosol] => 2,3-Dihydroxypropane-1-sulfonate [periplasm] | several | - | yihP | -
Deoxyinosine transport in via proton symport (periplasm) | Deoxyinosine [periplasm] + H+ [periplasm] => Deoxyinosine [cytosol] + H+ [cytosol] | several | - | nupG | -
Dimethyl sulfoxide transport via diffusion (periplasm) | Dimethyl sulfoxide [periplasm] <=> Dimethyl sulfoxide [cytosol] | several | - | none (spontaneous) | -
D-serine transport in via proton symport (periplasm) | H+ [periplasm] + D-Serine [periplasm] => H+ [cytosol] + D-Serine [cytosol] | several | - | cycA | -
Deoxyuridine transport in via proton symport (periplasm) | Deoxyuridine [periplasm] + H+ [periplasm] => Deoxyuridine [cytosol] + H+ [cytosol] | several | - | nupC or nupG | -
D-xylonate reversible tranposrt (periplasm) | D-Xylonate [periplasm] <=> D-Xylonate [cytosol] | several | - | - | -
D-lactate transport via proton symport (periplasm) | H+ [periplasm] + D-Lactate [periplasm] <=> H+ [cytosol] + D-Lactate [cytosol] | several | - | lldP or glcA | -
Ethanolamine transport in via proton symport | Ethanolamine [periplasm] + H+ [periplasm] => Ethanolamine [cytosol] + H+ [cytosol] | several | - | - | -
Ethanesulfonate transport via ABC system (periplasm) | ATP [cytosol] + Ethanesulfonate [periplasm] + H2O [cytosol] => ADP [cytosol] + Ethanesulfonate [cytosol] + H+ [cytosol] + Phosphate [cytosol] | several | - | ssuC and ssuB and ssuA | -
Ethanol reversible transport via diffusion (periplasm) | Ethanol [periplasm] <=> Ethanol [cytosol] | several | - | none (spontaneous) | -
Fructose-6-phosphate transport via phosphate antiport (periplasm) | D-Fructose 6-phosphate [periplasm] + 2 Phosphate [cytosol] => D-Fructose 6-phosphate [cytosol] + 2 Phosphate [periplasm] | several | - | uhpT | -
FAD transporter, periplasm | FAD [cytosol] => FAD [periplasm] | several | - | yeeO | -
Formaldehyde transport via diffusion (periplasm) | Formaldehyde [periplasm] <=> Formaldehyde [cytosol] | several | - | none (spontaneous) | -
Enterochelin transport (secretion) | Enterochelin [cytosol] + H+ [periplasm] => Enterochelin [periplasm] + H+ [cytosol] | several | - | entS | -
FMN transporter, periplasm | FMN [cytosol] => FMN [periplasm] | several | - | yeeO | -
Fructoselysine transport via proton symport (periplasm) | Fructoselysine [periplasm] + H+ [periplasm] => Fructoselysine [cytosol] + H+ [cytosol] | several | - | frlA | -
D-fructuronate transport via proton symport, reversible (periplasm) | D-Fructuronate [periplasm] + H+ [periplasm] <=> D-Fructuronate [cytosol] + H+ [cytosol] | several | - | gntP | -
Fructose transport via PEP:Pyr PTS (f6p generating) (periplasm) | D-Fructose [periplasm] + Phosphoenolpyruvate [cytosol] => D-Fructose 6-phosphate [cytosol] + Pyruvate [cytosol] | several | - | manY and manX and ptsI and manZ and ptsH | -
D-fructose transport via PEP:Pyr PTS (periplasm) | D-Fructose [periplasm] + Phosphoenolpyruvate [cytosol] => D-Fructose 1-phosphate [cytosol] + Pyruvate [cytosol] | several | - | ptsH and fruA and fruB and ptsI | -
L-fucose transport via proton symport (periplasm) | L-Fucose [periplasm] + H+ [periplasm] <=> L-Fucose [cytosol] + H+ [cytosol] | several | - | fucP | -
Fumarate transport via proton symport (2 H) (periplasm) | Fumarate [periplasm] + 2 H+ [periplasm] => Fumarate [cytosol] + 2 H+ [cytosol] | several | - | dctA | -
Fumarate transport via proton symport (3 H) (periplasm) | Fumarate [periplasm] + 3 H+ [periplasm] => Fumarate [cytosol] + 3 H+ [cytosol] | several | - | dcuA or dcuB or dcuC | -
F- efflux transport | Fluoride [cytosol] => Fluoride [periplasm] | several | - | crcB | -
Sn-glycerol-3-phosphocholine transport via ABC system (periplasm) | ATP [cytosol] + Sn-Glycero-3-phosphocholine [periplasm] + H2O [cytosol] => ADP [cytosol] + Sn-Glycero-3-phosphocholine [cytosol] + H+ [cytosol] + Phosphate [cytosol] | several | - | ugpC and ugpE and ugpB and ugpA | -
Sn-glycerol-3-phosphoethanolamine transport via ABC system (periplasm) | ATP [cytosol] + Sn-Glycero-3-phosphoethanolamine [periplasm] + H2O [cytosol] => ADP [cytosol] + Sn-Glycero-3-phosphoethanolamine [cytosol] + H+ [cytosol] + Phosphate [cytosol] | several | - | ugpC and ugpE and ugpB and ugpA | -
Sn-glycerol-3-phosphoglycerol transport via ABC system (periplasm) | ATP [cytosol] + Glycerophosphoglycerol [periplasm] + H2O [cytosol] => ADP [cytosol] + Glycerophosphoglycerol [cytosol] + H+ [cytosol] + Phosphate [cytosol] | several | - | ugpC and ugpE and ugpB and ugpA | -
Sn-glycerol-3-phosphoethanolamine transport via ABC system (periplasm) | ATP [cytosol] + Sn-Glycero-3-phospho-1-inositol [periplasm] + H2O [cytosol] => ADP [cytosol] + Sn-Glycero-3-phospho-1-inositol [cytosol] + H+ [cytosol] + Phosphate [cytosol] | several | - | ugpC and ugpE and ugpB and ugpA | -
Sn-glycerol-3-phosphoserine transport via ABC system (periplasm) | ATP [cytosol] + Glycerophosphoserine [periplasm] + H2O [cytosol] => ADP [cytosol] + Glycerophosphoserine [cytosol] + H+ [cytosol] + Phosphate [cytosol] | several | - | ugpC and ugpE and ugpB and ugpA | -
Glucose-6-phosphate transport via phosphate antiport (periplasm) | D-Glucose 6-phosphate [periplasm] + 2 Phosphate [cytosol] => D-Glucose 6-phosphate [cytosol] + 2 Phosphate [periplasm] | several | - | uhpT | -
L-galactonate transport via proton symport (periplasm) | L-Galactonate [periplasm] + H+ [periplasm] => L-Galactonate [cytosol] + H+ [cytosol] | several | - | lgoT | -
D-galactonate transport via proton symport (periplasm) | D-Galactonate [periplasm] + H+ [periplasm] => D-Galactonate [cytosol] + H+ [cytosol] | several | - | dgoT | -
D-galactarte transport via proton symport, reversible (periplasm) | D-Galactarate [periplasm] + H+ [periplasm] <=> D-Galactarate [cytosol] + H+ [cytosol] | several | - | gudP or garP | -
Galactitol transport via PEP:Pyr PTS (periplasm) | Galactitol [periplasm] + Phosphoenolpyruvate [cytosol] => Galactitol 1-phosphate [cytosol] + Pyruvate [cytosol] | several | - | gatC and ptsH and gatA and gatB and ptsI | -
D-galacturonate transport via proton symport, reversible (periplasm) | D-Galacturonate [periplasm] + H+ [periplasm] <=> D-Galacturonate [cytosol] + H+ [cytosol] | several | - | exuT | -
D-galactose transport via ABC system (periplasm) | ATP [cytosol] + D-Galactose [periplasm] + H2O [cytosol] => ADP [cytosol] + D-Galactose [cytosol] + H+ [cytosol] + Phosphate [cytosol] | several | 3.6.3.17 | (mglC and mglA and mglB) or (ytfQ and ytfT and ytfR and yjfF) | -
D-galactose transport in via proton symport (periplasm) | D-Galactose [periplasm] + H+ [periplasm] => D-Galactose [cytosol] + H+ [cytosol] | several | - | galP | -
D-Glucosamine 6-phosphate transport via phosphate antiport (periplasm) | D-Glucosamine 6-phosphate [periplasm] + 2 Phosphate [cytosol] => D-Glucosamine 6-phosphate [cytosol] + 2 Phosphate [periplasm] | several | - | uhpT | -
D-glucosamine transport via PEP:Pyr PTS (periplasm) | D-Glucosamine [periplasm] + Phosphoenolpyruvate [cytosol] => D-Glucosamine 6-phosphate [cytosol] + Pyruvate [cytosol] | several | - | ptsH and ptsI and manZ and manX and manY | -
D-gluconate transport via proton symport, reversible (periplasm) | D-Gluconate [periplasm] + H+ [periplasm] <=> D-Gluconate [cytosol] + H+ [cytosol] | several | - | gntP or gntU or gntT or idnT | -
D-glucarate transport via proton symport, reversible (periplasm) | D-Glucarate [periplasm] + H+ [periplasm] <=> D-Glucarate [cytosol] + H+ [cytosol] | several | - | garP or gudP | -
D-glucuronate transport via proton symport, reversible (periplasm) | D-Glucuronate [periplasm] + H+ [periplasm] <=> D-Glucuronate [cytosol] + H+ [cytosol] | several | - | kdgT or exuT | -
D-glucose transport via ABC system (periplasm) | ATP [cytosol] + D-Glucose [periplasm] + H2O [cytosol] => ADP [cytosol] + D-Glucose [cytosol] + H+ [cytosol] + Phosphate [cytosol] | several | 3.6.3.17 | mglA and mglC and mglB | -
D-glucose transport via PEP:Pyr PTS (periplasm) | D-Glucose [periplasm] + Phosphoenolpyruvate [cytosol] => D-Glucose 6-phosphate [cytosol] + Pyruvate [cytosol] | several | - | (malX and ptsH and crr and ptsI) or (ptsG and ptsI and ptsH and crr) or (manZ and ptsH and manY and manX and ptsI) | -
D-glucose transport in via proton symport (periplasm) | D-Glucose [periplasm] + H+ [periplasm] => D-Glucose [cytosol] + H+ [cytosol] | several | - | galP | -
L-glutamine transport via ABC system (periplasm) | ATP [cytosol] + L-Glutamine [periplasm] + H2O [cytosol] => ADP [cytosol] + L-Glutamine [cytosol] + H+ [cytosol] + Phosphate [cytosol] | several | 3.6.3.21 | glnH and glnQ and glnP | -
L-glutamate transport via ABC system (periplasm) | ATP [cytosol] + L-Glutamate [periplasm] + H2O [cytosol] => ADP [cytosol] + L-Glutamate [cytosol] + H+ [cytosol] + Phosphate [cytosol] | several | 3.6.3.21 | gltK and gltI and gltJ and gltL | -
4-aminobutyrate/glutamate antiport (periplasm) | 4-Aminobutanoate [cytosol] + L-Glutamate [periplasm] <=> 4-Aminobutanoate [periplasm] + L-Glutamate [cytosol] | several | - | gadC | -
4-aminobutyrate transport in via proton symport (periplasm) | 4-Aminobutanoate [periplasm] + H+ [periplasm] => 4-Aminobutanoate [cytosol] + H+ [cytosol] | several | - | gabP | -
L-glutamate transport via proton symport, reversible (periplasm) | L-Glutamate [periplasm] + H+ [periplasm] <=> L-Glutamate [cytosol] + H+ [cytosol] | several | - | gltP | -
Na+/glutamate symport (periplasm) | L-Glutamate [periplasm] + Sodium [periplasm] => L-Glutamate [cytosol] + Sodium [cytosol] | several | - | gltS | -
Glyceraldehyde facilitated diffusion (periplasm) | D-Glyceraldehyde [periplasm] <=> D-Glyceraldehyde [cytosol] | several | - | glpF | -
Sn-Glycerol 2-phosphate transport via ABC system (periplasm) | ATP [cytosol] + Glycerol 2-phosphate [periplasm] + H2O [cytosol] => ADP [cytosol] + Glycerol 2-phosphate [cytosol] + H+ [cytosol] + Phosphate [cytosol] | several | - | ugpC and ugpB and ugpE and ugpA | -
Sn-Glycerol 3-phosphate transport via ABC system (periplasm) | ATP [cytosol] + Glycerol 3-phosphate [periplasm] + H2O [cytosol] => ADP [cytosol] + Glycerol 3-phosphate [cytosol] + H+ [cytosol] + Phosphate [cytosol] | several | 3.6.3.20 | ugpA and ugpE and ugpB and ugpC | -
Glycerol-3-phosphate : phosphate antiporter (periplasm) | Glycerol 3-phosphate [periplasm] + Phosphate [cytosol] => Glycerol 3-phosphate [cytosol] + Phosphate [periplasm] | several | - | glpT | -
D-glycerate transport via proton symport, reversible (periplasm) | (R)-Glycerate [periplasm] + H+ [periplasm] <=> (R)-Glycerate [cytosol] + H+ [cytosol] | several | - | garP or gudP | -
Glycolate transport via proton symport, reversible (periplasm) | Glycolate [periplasm] + H+ [periplasm] <=> Glycolate [cytosol] + H+ [cytosol] | several | - | lldP or glcA | -
Glycolate transport via sodium symport (periplasm) | Glycolate [periplasm] + Sodium [periplasm] => Glycolate [cytosol] + Sodium [cytosol] | several | - | actP | -
Glycerol transport via channel (periplasm) | Glycerol [cytosol] <=> Glycerol [periplasm] | several | - | glpF (can also be spontaneous) | -
Guanine transport in via proton symport (periplasm) | Guanine [periplasm] + H+ [periplasm] => Guanine [cytosol] + H+ [cytosol] | several | - | xanP | -
Guanine transport via diffusion (periplasm) | Guanine [periplasm] <=> Guanine [cytosol] | several | - | ghxQ or ghxP | -
H2O transport via diffusion (periplasm) | H2O [periplasm] <=> H2O [cytosol] | several | - | aqpZ (can also be spontaneous) | -
H2s transport (periplasm) | Hydrogen sulfide [cytosol] => Hydrogen sulfide [periplasm] | several | - | none (spontaneous) | -
Hydrogen transport diffusion (periplasm) | Hydrogen [periplasm] <=> Hydrogen [cytosol] | several | - | none (spontaneous) | -
3-hydroxycinnamic acid transport via proton symport, reversible (periplasm) | 3-hydroxycinnamic acid [periplasm] + H+ [periplasm] <=> 3-hydroxycinnamic acid [cytosol] + H+ [cytosol] | several | - | mhpT | -
Hexanoate transport via proton symport, reversible (periplasm) | H+ [periplasm] + Hexanoate (n-C6:0) [periplasm] <=> H+ [cytosol] + Hexanoate (n-C6:0) [cytosol] | several | - | atoE | -
L-histidine transport via ABC system (periplasm) | ATP [cytosol] + H2O [cytosol] + L-Histidine [periplasm] => ADP [cytosol] + H+ [cytosol] + L-Histidine [cytosol] + Phosphate [cytosol] | several | 3.6.3.21 | hisM and hisP and hisQ and hisJ | -
L-histidine reversible transport via proton symport (periplasm) | H+ [periplasm] + L-Histidine [periplasm] <=> H+ [cytosol] + L-Histidine [cytosol] | several | - | aroP | -
L-homoserineserine efflux via proton symport | H+ [periplasm] + L-Homoserine [cytosol] => H+ [cytosol] + L-Homoserine [periplasm] | several | - | rhtA or rhtB | -
3-(3-hydroxyphenyl)propionate transport via proton symport, reversible (periplasm) | 3-(3-hydroxy-phenyl)propionate [periplasm] + H+ [periplasm] <=> 3-(3-hydroxy-phenyl)propionate [cytosol] + H+ [cytosol] | several | - | mhpT | -
Hypoxanthine transport (periplasm) | Hypoxanthine [periplasm] <=> Hypoxanthine [cytosol] | several | - | ghxP or ghxQ | -
L-idonate transport via proton symport, reversible (periplasm) | H+ [periplasm] + L-Idonate [periplasm] <=> H+ [cytosol] + L-Idonate [cytosol] | several | 3.6.3 | idnT | -
Na+/myo-inositol symporter (periplasm) | Myo-Inositol [periplasm] + Sodium [periplasm] => Myo-Inositol [cytosol] + Sodium [cytosol] | several | - | yidK | -
Isethionate transport via ABC system (periplasm) | ATP [cytosol] + H2O [cytosol] + Isethionic acid [periplasm] => ADP [cytosol] + H+ [cytosol] + Isethionic acid [cytosol] + Phosphate [cytosol] | several | - | (tauA and tauB and tauC) or (ssuB and ssuC and ssuA) | -
KDO(2)-lipid IV A transport via ABC system (periplasm) | ATP [cytosol] + H2O [cytosol] + KDO(2)-lipid IV(A) [cytosol] => ADP [cytosol] + H+ [cytosol] + KDO(2)-lipid IV(A) [periplasm] + Phosphate [cytosol] | several | - | msbA | -
L-alanyl-D-glutamate transport in via proton symport (periplasm) | L-alanine-D-glutamate [periplasm] + H+ [periplasm] => L-alanine-D-glutamate [cytosol] + H+ [cytosol] | several | - | dtpD or dtpA or dtpB or dtpC | -